Cardiolipin Biosynthesis CL(18:0/18:2(9Z,12Z)/18:3(9Z,12Z,15Z)/20:4(5Z,8Z,11Z,14Z)) (SMP0099220, PW100243)

Organism: Drosophila melanogaster
Category: Metabolic

Summary:
Cardiolipin (CL) is an important component of the inner mitochondrial membrane where it constitutes about 20% of the total lipid composition. It is essential for the optimal function of numerous enzymes that are involved in mitochondrial energy metabolism (Wikipedia). Cardiolipin biosynthesis occurs mainly in the mitochondria, but there also exists an alternative synthesis route for CDP-diacylglycerol that takes place in the endoplasmic reticulum. This second route may supplement this pathway. All membrane-localized enzymes are coloured dark green in the image. First, dihydroxyacetone phosphate (or glycerone phosphate) from glycolysis is used by the cytosolic enzyme glycerol-3-phosphate dehydrogenase [NAD(+)] to synthesize sn-glycerol 3-phosphate. Second, the mitochondrial outer membrane enzyme glycerol-3-phosphate acyltransferase esterifies an acyl-group to the sn-1 position of sn-glycerol 3-phosphate to form 1-acyl-sn-glycerol 3-phosphate (lysophosphatidic acid or LPA). Third, the enzyme 1-acyl-sn-glycerol-3-phosphate acyltransferase converts LPA into phosphatidic acid (PA or 1,2-diacyl-sn-glycerol 3-phosphate) by esterifying an acyl-group to the sn-2 position of the glycerol backbone. PA is then transferred to the inner mitochondrial membrane to continue cardiolipin synthesis. Fourth, magnesium-dependent phosphatidate cytidylyltransferase catalyzes the conversion of PA into CDP-diacylglycerol. Fifth, CDP-diacylglycerol--glycerol-3-phosphate 3-phosphatidyltransferase synthesizes phosphatidylglycerophosphate (PGP). Sixth, phosphatidylglycerophosphatase and protein-tyrosine phosphatase dephosphorylates PGP to form phosphatidylglycerol (PG). Last, cardiolipin synthase catalyzes the synthesis of cardiolipin by transferring a phosphatidyl group from a second CDP-diacylglycerol to PG. It requires a divalent metal cation cofactor.

Reactions:
1. NADH + Dihydroxyacetone phosphate + Hydrogen Ion => NAD + Glycerol 3-phosphate; enzyme: Glycerol-3-phosphate dehydrogenase [NAD(+)], cytoplasmic (Gpdh)
2. Stearoyl-CoA + Glycerol 3-phosphate => Coenzyme A + LPA(18:0/0:0); enzyme: BcDNA.GH07066 (mino)
3. Linoleoyl-CoA + LPA(18:0/0:0) => Coenzyme A + PA(18:0/18:2(9Z,12Z)); enzyme: 1-acyl-sn-glycerol-3-phosphate acyltransferase (Agpat1)
4. Transport: PA(18:0/18:2(9Z,12Z)) [Mitochondrial Outer Membrane] => PA(18:0/18:2(9Z,12Z)) [Mitochondrial Inner Membrane]
5. Cytidine triphosphate + PA(18:0/18:2(9Z,12Z)) => CDP-DG(18:0/18:2(9Z,12Z)) + Pyrophosphate; enzyme: Phosphatidate cytidylyltransferase (CdsA-RA); EC 2.7.7.41
6. CDP-DG(18:0/18:2(9Z,12Z)) + Glycerol 3-phosphate => Cytidine monophosphate + PGP(18:0/18:2(9Z,12Z)); enzyme: CDP-diacylglycerol--glycerol-3-phosphate 3-phosphatidyltransferase (PL D); EC 2.7.8.5
7. Water + PGP(18:0/18:2(9Z,12Z)) => PG(18:0/18:2(9Z,12Z)) + Phosphate; enzyme: Phosphatidylglycerophosphatase and protein-tyrosine phosphatase 1 (PTPMT1)
8. CDP-DG(18:3(9Z,12Z,15Z)/20:4(5Z,8Z,11Z,14Z)) + PG(18:0/18:2(9Z,12Z)) => Cytidine monophosphate + CL(18:0/18:2(9Z,12Z)/18:3(9Z,12Z,15Z)/20:4(5Z,8Z,11Z,14Z)); enzyme: Probable cardiolipin synthase (CMP-forming) (CLS)

Linked pathways:
Glycolysis via Dihydroxyacetone phosphate

Proteins:
Phosphatidate cytidylyltransferase (CdsA-RA, B6IDT4); BcDNA.GH07066 (mino, Q9Y137); 1-acyl-sn-glycerol-3-phosphate acyltransferase (Agpat1, Q9VYJ4); Glycerol-3-phosphate dehydrogenase [NAD(+)], cytoplasmic (Gpdh, Q9VML0); CDP-diacylglycerol--glycerol-3-phosphate 3-phosphatidyltransferase (PL D, Q9VE36); Phosphatidylglycerophosphatase and protein-tyrosine phosphatase 1 (PTPMT1, Q9VCI6); Probable cardiolipin synthase (CMP-forming) (CLS, Q9VBN4)

Metabolites:
CDP-DG(18:0/18:2(9Z,12Z)); CDP-DG(18:3(9Z,12Z,15Z)/20:4(5Z,8Z,11Z,14Z)); CL(18:0/18:2(9Z,12Z)/18:3(9Z,12Z,15Z)/20:4(5Z,8Z,11Z,14Z)); Coenzyme A; Cytidine monophosphate; Cytidine triphosphate; Dihydroxyacetone phosphate; Glycerol 3-phosphate; Hydrogen Ion; LPA(18:0/0:0); Linoleoyl-CoA; NAD; NADH; PA(18:0/18:2(9Z,12Z)); PG(18:0/18:2(9Z,12Z)); PGP(18:0/18:2(9Z,12Z)); Phosphate; Pyrophosphate; Stearoyl-CoA; Water